# Cardiolipin Biosynthesis CL(18:1(9Z)/18:0/18:1(9Z)/18:2(9Z,12Z)) (SMP0094427, PW095448)

Organism: Rattus norvegicus
Category: Metabolic

## Summary
Cardiolipin (CL) is an important component of the inner mitochondrial membrane where it constitutes about 20% of the total lipid composition. It is essential for the optimal function of numerous enzymes that are involved in mitochondrial energy metabolism (Wikipedia). Cardiolipin biosynthesis occurs mainly in the mitochondria, but there also exists an alternative synthesis route for CDP-diacylglycerol that takes place in the endoplasmic reticulum. This second route may supplement this pathway. All membrane-localized enzymes are coloured dark green in the image. First, dihydroxyacetone phosphate (or glycerone phosphate) from glycolysis is used by the cytosolic enzyme glycerol-3-phosphate dehydrogenase [NAD(+)] to synthesize sn-glycerol 3-phosphate. Second, the mitochondrial outer membrane enzyme glycerol-3-phosphate acyltransferase esterifies an acyl-group to the sn-1 position of sn-glycerol 3-phosphate to form 1-acyl-sn-glycerol 3-phosphate (lysophosphatidic acid or LPA). Third, the enzyme 1-acyl-sn-glycerol-3-phosphate acyltransferase converts LPA into phosphatidic acid (PA or 1,2-diacyl-sn-glycerol 3-phosphate) by esterifying an acyl-group to the sn-2 position of the glycerol backbone. PA is then transferred to the inner mitochondrial membrane to continue cardiolipin synthesis. Fourth, magnesium-dependent phosphatidate cytidylyltransferase catalyzes the conversion of PA into CDP-diacylglycerol. Fifth, CDP-diacylglycerol--glycerol-3-phosphate 3-phosphatidyltransferase synthesizes phosphatidylglycerophosphate (PGP). Sixth, phosphatidylglycerophosphatase and protein-tyrosine phosphatase dephosphorylates PGP to form phosphatidylglycerol (PG). Last, cardiolipin synthase catalyzes the synthesis of cardiolipin by transferring a phosphatidyl group from a second CDP-diacylglycerol to PG. It requires a divalent metal cation cofactor.

## Proteins
Phosphatidate cytidylyltransferase (Cds2, G3V8W2); Phosphatidylglycerophosphatase and protein-tyrosine phosphatase 1 (Ptpmt1, G3V7B6); CDP-diacylglycerol--glycerol-3-phosphate 3-phosphatidyltransferase (Pgs1, D4A5W8); Cardiolipin synthase (CMP-forming) (Crls1, Q5U2V5); Glycerol-3-phosphate dehydrogenase [NAD(+)] (Gpd1l, D3ZAP9); Glycerol-3-phosphate acyltransferase 2, mitochondrial (Gpat2, D3ZI76); 1-acylglycerol-3-phosphate O-acyltransferase 1

## Metabolites
CDP-DG(18:1(9Z)/18:0); CDP-DG(18:1(9Z)/18:2(9Z,12Z)); CL(18:1(9Z)/18:0/18:1(9Z)/18:2(9Z,12Z)); Coenzyme A; Cytidine monophosphate; Cytidine triphosphate; Dihydroxyacetone phosphate; Glycerol 3-phosphate; Hydrogen Ion; LPA(18:1(9Z)/0:0); NAD; NADH; Oleoyl-CoA; PA(18:1(9Z)/18:0); PG(18:1(9Z)/18:0); PGP(18:1(9Z)/18:0); Phosphate; Pyrophosphate; Stearoyl-CoA; Water

## Reactions and transport
1. NADH + Dihydroxyacetone phosphate + Hydrogen Ion => NAD + Glycerol 3-phosphate; catalysed by Glycerol-3-phosphate dehydrogenase [NAD(+)], cytoplasmic (Gpd1l)
2. Oleoyl-CoA + Glycerol 3-phosphate => Coenzyme A + LPA(18:1(9Z)/0:0); catalysed by Glycerol-3-phosphate acyltransferase 2, mitochondrial (Gpat2)
3. LPA(18:1(9Z)/0:0) + Stearoyl-CoA => Coenzyme A + PA(18:1(9Z)/18:0); catalysed by 1-acylglycerol-3-phosphate O-acyltransferase 1
4. Transport: PA(18:1(9Z)/18:0) [Mitochondrial Outer Membrane] => PA(18:1(9Z)/18:0) [Mitochondrial Inner Membrane]
5. Cytidine triphosphate + PA(18:1(9Z)/18:0) => CDP-DG(18:1(9Z)/18:0) + Pyrophosphate; catalysed by Phosphatidate cytidylyltransferase (Cds2); EC 2.7.7.41
6. CDP-DG(18:1(9Z)/18:0) + Glycerol 3-phosphate => Cytidine monophosphate + PGP(18:1(9Z)/18:0); catalysed by CDP-diacylglycerol--glycerol-3-phosphate 3-phosphatidyltransferase (Pgs1); EC 2.7.8.5
7. Water + PGP(18:1(9Z)/18:0) => PG(18:1(9Z)/18:0) + Phosphate; catalysed by Phosphatidylglycerophosphatase and protein-tyrosine phosphatase 1 (Ptpmt1)
8. CDP-DG(18:1(9Z)/18:2(9Z,12Z)) + PG(18:1(9Z)/18:0) => Cytidine monophosphate + CL(18:1(9Z)/18:0/18:1(9Z)/18:2(9Z,12Z)); catalysed by Cardiolipin synthase (CMP-forming) (Crls1)

## Linked pathways
Glycolysis via Dihydroxyacetone phosphate